One subsystem of 2014_05_22_model (marichards/methanococcus), a genome-scale metabolic model of an organism or community that the file does not name: 10 reactions and 5 genes.
The model file names no subsystems; reactions are grouped by the subsystem or pathway that their identifiers have in BiGG, VMH, KEGG or MetaCyc, so a group may be only a fragment of its pathway.

1. Hexaprenyl-pyrophosphate-synthase, EC 2.5.1.83
   3 PPi + all-trans-Hexaprenyl_diphosphate => 3 Isopentenyldiphosphate + Farnesyldiphosphate  (cytosol)

2. trans,trans-Farnesyl-diphosphate:isopentenyl-diphosphate, EC 2.5.1.29
   Isopentenyldiphosphate + Farnesyldiphosphate => PPi + Geranylgeranyl_diphosphate  (cytosol)
   Genes: mmp0045

3. Geranyl-diphosphate:isopentenyl-diphosphate geranyltrans-transferase, EC 2.5.1.10
   Isopentenyldiphosphate + Geranyldiphosphate <=> PPi + Farnesyldiphosphate  (cytosol)
   Genes: mmp0045 and mmp0045 and mmp0045

4. di-trans,poly-cis-Decaprenyl-diphosphate:isopentenyl-diphosphate, EC 2.5.1.31
   7 Isopentenyldiphosphate + trans_trans_cis-Geranylgeranyl_diphosphate => 7 PPi + Bactoprenyl_diphosphate  (cytosol)
   Genes: mmp1345

5. Isopentenyl-diphosphate delta3-delta2-isomerase, EC 5.3.3.2
   Isopentenyldiphosphate <=> DMAPP  (cytosol)
   Genes: mmp0043

6. Dimethylallyl-diphosphate:isopentenyl-diphosphate, EC 2.5.1.1
   Isopentenyldiphosphate + DMAPP <=> PPi + Geranyldiphosphate  (cytosol)
   Genes: mmp0045 and mmp0045 and mmp0045

7. (R)-Mevalonate:NADP+ oxidoreductase (CoA acylating), EC 1.1.1.34
   2 H + 2 NADPH + HMG-CoA => CoA + 2 NADP + Mevalonic_acid  (cytosol)
   Genes: mmp0087

8. ATP:(R)-mevalonate 5-phosphotransferase, EC 2.7.1.36
   ATP + Mevalonic_acid <=> ADP + 5-phosphomevalonate  (cytosol)
   Genes: mmp1335

9. ATP:(R)-5-phosphomevalonate phosphotransferase, EC 2.7.4.2
   ATP + 5-phosphomevalonate => ADP + 5-diphosphomevalonate  (cytosol)
   Genes: mmp1335

10. ATP:(R)-5-diphosphomevalonate carboxy-lyase (dehydrating), EC 4.1.1.33
   ATP + 5-diphosphomevalonate => CO2 + Phosphate + ADP + Isopentenyldiphosphate  (cytosol)

Subsystem: Terpenoid backbone biosynthesis